One subsystem of Path2Models BMID000000141008, a genome-scale metabolic model of Yersinia enterocolitica serotype O:8 / biotype 1B (strain 8081): 51 reactions and 42 genes.
The model assigns no subsystems; reactions are grouped by the KEGG pathway of their KEGG reaction, so a group may be only a fragment of its pathway. Arrows are two-way because the pipeline did not curate directions.

1. Urea amidohydrolase, EC 3.5.1.5
   2 H(+) + urea + H2O <=> CO(2) + 2 NH4(+)  (intracellular)
   Genes: YE0951 or YE0952 or YE0953

2. S-adenosyl-L-methionine carboxy-lyase [(5-deoxy-5-adenosyl)(3-aminopropyl)methylsulfonium-forming], EC 4.1.1.50
   H(+) + S-adenosyl-L-methionine <=> CO(2) + S-adenosylmethioninaminium  (intracellular)
   Genes: YE0709

3. S-adenosylmethioninamine:putrescine 3-aminopropyltransferase, EC 2.5.1.16
   H(+) + spermidine(3+) + 5'-S-methyl-5'-thioadenosine <=> putrescine + S-adenosylmethioninaminium  (intracellular)
   Genes: YE0710

4. S-adenosylmethioninamine:spermidine 3-aminopropyltransferase, EC 2.5.1.16, 2.5.1.22
   H(+) + 5'-S-methyl-5'-thioadenosine + spermine(4+) <=> spermidine(3+) + S-adenosylmethioninaminium  (intracellular)
   Genes: YE0710

5. N-Carbamoylputrescine amidohydrolase, EC 3.5.1.53
   2 H(+) + N-carbamoylputrescinium(1+) + H2O <=> putrescine + CO(2) + NH4(+)  (intracellular)
   Genes: YE3430

6. L-arginine carboxy-lyase (agmatine-forming), EC 4.1.1.19
   H(+) + L-argininium(1+) <=> CO(2) + agmatinium(2+)  (intracellular)
   Genes: YE3419

7. Agmatine iminohydrolase, EC 3.5.3.12
   H2O + agmatinium(2+) <=> N-carbamoylputrescinium(1+) + NH4(+)  (intracellular)
   Genes: YE3431

8. L-Glutamate:NADP+ oxidoreductase (deaminating), EC 1.4.1.13, 1.4.1.2, 1.4.1.3, 1.4.1.4
   H2O + NADP(+) + L-glutamate <=> H(+) + NH4(+) + 2-oxoglutarate + NADPH  (intracellular)
   Genes: YE4051 or YE1561 or YE3735 or YE3736

9. N2-Acetyl-L-ornithine:2-oxoglutarate aminotransferase, EC 2.6.1.11
   2-oxoglutarate + N(2)-acetyl-L-ornithine zwitterion <=> 2-acetamido-5-oxopentanoate + L-glutamate  (intracellular)
   Genes: YE3957

10. N-acetyl-L-glutamate-5-semialdehyde:NADP+ 5-oxidoreductase (phosphrylating), EC 1.2.1.38
   H(+) + N-acetyl-L-gamma-glutamyl phosphate(3-) + NADPH <=> 2-acetamido-5-oxopentanoate + NADP(+) + phosphate  (intracellular)
   Genes: YE0119

11. (S)-1-pyrroline-5-carboxylate:NADP+ oxidoreductase, EC 1.5.1.12
   2 H2O + (S)-1-pyrroline-5-carboxylate + NADP(+) <=> H(+) + NADPH + L-glutamate  (intracellular)
   Genes: YE1933

12. L-Glutamate:ammonia ligase (ADP-forming), EC 6.3.1.2
   H(+) + L-glutamine zwitterion + ADP + phosphate <=> NH4(+) + ATP + L-glutamate  (intracellular)
   Genes: YE0027 or YE2500 or YE3440 or YE3691

13. L-Glutamine amidohydrolase, EC 1.4.1.13, 1.4.7.1, 3.5.1.2, 3.5.1.38, 4.3.3.6, 6.3.5.4, 6.3.5.5
   H2O + L-glutamine zwitterion <=> NH4(+) + L-glutamate  (intracellular)
   Genes: YE2500 or YE3440 or YE3691 or YE0027

14. (S)-1-pyrroline-5-carboxylate:NAD+ oxidoreductase, EC 1.5.1.-, 1.5.1.12
   2 H2O + (S)-1-pyrroline-5-carboxylate + NAD(+) <=> H(+) + NADH(2-) + L-glutamate  (intracellular)
   Genes: YE1933

15. acetyl-CoA:L-glutamate N-acetyltransferase, EC 2.1.4.1, 2.3.1.1
   H(+) + CoA + N-acetyl-L-glutamate(2-) <=> acetyl-CoA(4-) + L-glutamate  (intracellular)
   Genes: YE3308

16. acetyl-CoA:putrescine N-acetyltransferase, EC 2.3.1.57
   H(+) + N-acetylputrescinium + CoA <=> putrescine + acetyl-CoA(4-)  (intracellular)
   Genes: YE1124

17. L-ornithine carboxy-lyase (putrescine-forming), EC 4.1.1.17
   H(+) + L-ornithinium(1+) <=> putrescine + CO(2)  (intracellular)
   Genes: YE0455 or YE3447 or YE3527

18. N2-succinyl-L-arginine iminohydrolase (decarboxylating), EC 2.6.1.69, 3.5.3.23
   2 H(+) + N(2)-(3-carboxylatopropionyl)-L-arginine(1-) + 2 H2O <=> N(2)-succinyl-L-ornithinate(1-) + CO(2) + 2 NH4(+)  (intracellular)
   Genes: YE2466

19. L-Arginine iminohydrolase, EC 3.5.3.15, 3.5.3.6
   H2O + L-argininium(1+) <=> NH4(+) + L-citrulline zwitterion  (intracellular)
   Genes: YE0535

20. L-Citrulline:L-aspartate ligase (AMP-forming), EC 6.3.4.5
   H(+) + diphosphate(3-) + AMP + (N(omega)-L-arginino)succinate(1-) <=> L-citrulline zwitterion + ATP + L-aspartate(1-)  (intracellular)
   Genes: YE2680

21. Carbamoyl-phosphate:L-ornithine carbamoyltransferase, EC 2.1.3.3
   H(+) + L-citrulline zwitterion + phosphate <=> L-ornithinium(1+) + carbamoyl phosphate(2-)  (intracellular)
   Genes: YE0494

22. N2-Acetyl-L-ornithine amidohydrolase, EC 3.5.1.14, 3.5.1.16
   H2O + N(2)-acetyl-L-ornithine zwitterion <=> L-ornithinium(1+) + acetate  (intracellular)
   Genes: YE0117

23. L-ornithine ammonia-lyase (cyclizing; L-proline-forming), EC 4.3.1.12
   L-ornithinium(1+) <=> L-proline + NH4(+)  (intracellular)
   Genes: YE4168

24. Creatinine iminohydrolase, EC 3.5.4.1, 3.5.4.21
   H(+) + creatinine + H2O <=> NH4(+) + N-methylhydantoin  (intracellular)
   Genes: YE3964

25. L-glutamate:NAD+ oxidoreductase (deaminating), EC 1.4.1.2, 1.4.1.3, 1.4.1.4
   H2O + NAD(+) + L-glutamate <=> H(+) + NADH(2-) + NH4(+) + 2-oxoglutarate  (intracellular)
   Genes: YE4051 or YE1561 or YE3735 or YE3736

26. L-erythro-4-hydroxyglutamate:2-oxoglutarate aminotransferase, EC 2.6.1.1, 2.6.1.23
   2-oxoglutarate + 4-hydroxy-L-glutamate(1-) <=> L-glutamate + D-4-hydroxy-2-oxoglutarate  (intracellular)
   Genes: YE1561

27. D-4-Hydroxy-2-oxoglutarate glyoxylate-lyase, EC 4.1.1.3, 4.1.2.14, 4.1.3.16
   pyruvate + glyoxylate <=> D-4-hydroxy-2-oxoglutarate  (intracellular)
   Genes: YE2382

28. D-Aspartate:2-oxoglutarate aminotransferase, EC 2.6.1.21
   4-hydroxy-L-glutamate(1-) + oxaloacetate <=> D-4-hydroxy-2-oxoglutarate + D-aspartate(1-)  (intracellular)
   Genes: YE1561

29. N2-succinyl-L-ornithine:2-oxoglutarate 5-aminotransferase, EC 2.6.1.81
   N(2)-succinyl-L-ornithinate(1-) + 2-oxoglutarate <=> N-succinyl-L-glutamic 5-semialdehyde(2-) + L-glutamate  (intracellular)
   Genes: YE2469

30. N-succinyl-L-glutamate amidohydrolase, EC 3.5.1.96
   succinate(2-) + L-glutamate <=> N-(3-carboxylatopropanoyl)-L-glutamate(3-) + H2O  (intracellular)
   Genes: YE2465

31. N-succinyl-L-glutamate 5-semialdehyde:NAD+ oxidoreductase, EC 1.2.1.71
   2 H(+) + NADH(2-) + N-(3-carboxylatopropanoyl)-L-glutamate(3-) <=> N-succinyl-L-glutamic 5-semialdehyde(2-) + H2O + NAD(+)  (intracellular)
   Genes: YE2467

32. L-Proline:NAD+ 5-oxidoreductase, EC 1.5.1.2, 1.5.99.8
   H(+) + H(+) + NADH(2-) + (S)-1-pyrroline-5-carboxylate <=> L-proline + NAD(+)  (intracellular)
   Genes: YE3434 or YE1933

33. trans-4-Hydroxy-L-proline:NAD+ 5-oxidoreductase, EC 1.5.1.12, 1.5.1.2
   H(+) + H(+) + NADH(2-) + 1-pyrroline-3-hydroxy-5-carboxylate <=> NAD(+) + trans-4-hydroxy-L-proline zwitterion  (intracellular)
   Genes: YE3434

34. trans-4-Hydroxy-L-proline:NADP+ 5-oxidoreductase, EC 1.5.1.12, 1.5.1.2
   H(+) + H(+) + NADPH + 1-pyrroline-3-hydroxy-5-carboxylate <=> NADP(+) + trans-4-hydroxy-L-proline zwitterion  (intracellular)
   Genes: YE3434

35. trans-4-Hydroxy-L-proline:(acceptor) oxidoreductase, EC 1.5.-.-, 1.5.1.12, 1.5.99.8
   H(+) + FADH2 + 1-pyrroline-3-hydroxy-5-carboxylate <=> trans-4-hydroxy-L-proline zwitterion + FAD  (intracellular)
   Genes: YE3434

36. L-Proline:NADP+ 5-oxidoreductase, EC 1.5.1.2
   2 H(+) + (S)-1-pyrroline-5-carboxylate + NADPH <=> L-proline + NADP(+)  (intracellular)
   Genes: YE3434 or YE1933

37. L-1-Pyrroline-3-hydroxy-5-carboxylate:NADP+ oxidoreductase, EC 1.5.1.12
   2 H2O + NADP(+) + 1-pyrroline-3-hydroxy-5-carboxylate <=> H(+) + 4-hydroxy-L-glutamate(1-) + NADPH  (intracellular)
   Genes: YE1933

38. L-1-Pyrroline-3-hydroxy-5-carboxylate:NAD+ oxidoreductase, EC 1.5.1.-, 1.5.1.12
   2 H2O + NAD(+) + 1-pyrroline-3-hydroxy-5-carboxylate <=> H(+) + NADH(2-) + 4-hydroxy-L-glutamate(1-)  (intracellular)
   Genes: YE1933

39. L-erythro-4-Hydroxyglutamate:NAD+ oxidoreductase, EC 1.5.1.12, 1.5.99.8
   H2O + L-4-hydroxyglutamate semialdehyde + NAD(+) <=> 2 H(+) + NADH(2-) + 4-hydroxy-L-glutamate(1-)  (intracellular)
   Genes: YE1933

40. L-Glutamate 5-semialdehyde:NAD+ oxidoreductase, EC 1.5.1.12
   H2O + L-glutamic 5-semialdehyde zwitterion + NAD(+) <=> 2 H(+) + NADH(2-) + L-glutamate  (intracellular)
   Genes: YE1933

41. ATP:L-glutamate 5-phosphotransferase, EC 2.7.2.11
   ATP + L-glutamate <=> L-gamma-glutamyl phosphate(2-) + ADP  (intracellular)
   Genes: YE3202

42. L-glutamate-5-semialdehyde:NADP+ 5-oxidoreductase (phosphorylating), EC 1.2.1.41
   H(+) + L-gamma-glutamyl phosphate(2-) + NADPH <=> L-glutamic 5-semialdehyde zwitterion + NADP(+) + phosphate  (intracellular)
   Genes: YE3201

43. L-Arginine,NADPH:oxygen oxidoreductase (nitric-oxide-forming), EC 1.14.13.165, 1.14.13.39
   4 H2O + 2 L-citrulline zwitterion + 2 nitric oxide + 3 NADP(+) <=> H(+) + 4 dioxygen + 3 NADPH + 2 L-argininium(1+)  (intracellular)
   Genes: YE0535

44. 2-(Nomega-L-arginino)succinate arginine-lyase (fumarate-forming), EC 4.3.2.1
   L-argininium(1+) + fumarate(2-) <=> (N(omega)-L-arginino)succinate(1-)  (intracellular)
   Genes: YE0121

45. succinyl-CoA:L-arginine N2-succinyltransferase, EC 2.3.1.109
   H(+) + CoA + N(2)-(3-carboxylatopropionyl)-L-arginine(1-) <=> L-argininium(1+) + succinyl-CoA(5-)  (intracellular)
   Genes: YE2468

46. N2-Acetyl-L-ornithine:L-glutamate N-acetyltransferase, EC 2.3.1.35
   L-ornithinium(1+) + N-acetyl-L-glutamate(2-) <=> N(2)-acetyl-L-ornithine zwitterion + L-glutamate  (intracellular)
   Genes: YE0117

47. L-proline:(acceptor) oxidoreductase, EC 1.5.99.8
   H(+) + AH2 + (S)-1-pyrroline-5-carboxylate <=> L-proline + an oxidized electron acceptor  (intracellular)
   Genes: YE1933 or YE3434

48. R00135, EC 3.4.11.5
   H2O + a peptide <=> L-proline + a peptide  (intracellular)
   Genes: YE1793

49. N-acetyl-L-citrulline amidohydrolase, EC 3.5.1.16, 3.5.1.-
   H2O + N-acetyl-L-citrullinate <=> L-citrulline zwitterion + acetate  (intracellular)
   Genes: YE0117

50. N-Acetylputrescine acetylhydrolase, EC 3.5.1.62
   putrescine + acetate <=> N-acetylputrescinium + H2O  (intracellular)
   Genes: YE1124

51. ATP:N-acetyl-L-glutamate 5-phosphotransferase, EC 2.7.2.8
   ATP + N-acetyl-L-glutamate(2-) <=> N-acetyl-L-gamma-glutamyl phosphate(3-) + ADP  (intracellular)
   Genes: YE0120

Genes: YE0951, YE0952, YE0953, YE2680, YE0121, YE4051, YE1561, YE3735, YE3736, YE0027, YE2500, YE3440, YE3691, YE1933, YE0710, YE0709, YE0494, YE3308, YE0120, YE0119, YE3957, YE0117, YE3434, YE1793, YE2382, YE3419, YE3431, YE3430, YE2468, YE2466, YE2469, YE2467, YE2465, YE0455, YE3447, YE3527, YE3202, YE3201, YE1124, YE0535, YE4168, YE3964

Subsystem: Arginine and proline metabolism